# Cardiolipin Biosynthesis CL(16:0/17:0/18:2(9Z,11Z)/23:0) (SMP0664332)

Organism: Rattus norvegicus
Category: Metabolite Pathway / Metabolic
Propagated by homology from SMP0223823

## Summary
Cardiolipin (CL) is an important component of the inner mitochondrial membrane where it constitutes about 20% of the total lipid composition. It is essential for the optimal function of numerous enzymes that are involved in mitochondrial energy metabolism (Wikipedia). Cardiolipin biosynthesis occurs mainly in the mitochondria, but there also exists an alternative synthesis route for CDP-diacylglycerol that takes place in the endoplasmic reticulum. This second route may supplement this pathway. All membrane-localized enzymes are coloured dark green in the image. First, dihydroxyacetone phosphate (or glycerone phosphate) from glycolysis is used by the cytosolic enzyme glycerol-3-phosphate dehydrogenase [NAD(+)] to synthesize sn-glycerol 3-phosphate. Second, the mitochondrial outer membrane enzyme glycerol-3-phosphate acyltransferase esterifies an acyl-group to the sn-1 position of sn-glycerol 3-phosphate to form 1-acyl-sn-glycerol 3-phosphate (lysophosphatidic acid or LPA). Third, the enzyme 1-acyl-sn-glycerol-3-phosphate acyltransferase converts LPA into phosphatidic acid (PA or 1,2-diacyl-sn-glycerol 3-phosphate) by esterifying an acyl-group to the sn-2 position of the glycerol backbone. PA is then transferred to the inner mitochondrial membrane to continue cardiolipin synthesis. Fourth, magnesium-dependent phosphatidate cytidylyltransferase catalyzes the conversion of PA into CDP-diacylglycerol. Fifth, CDP-diacylglycerol--glycerol-3-phosphate 3-phosphatidyltransferase synthesizes phosphatidylglycerophosphate (PGP). Sixth, phosphatidylglycerophosphatase and protein-tyrosine phosphatase dephosphorylates PGP to form phosphatidylglycerol (PG). Last, cardiolipin synthase catalyzes the synthesis of cardiolipin by transferring a phosphatidyl group from a second CDP-diacylglycerol to PG. It requires a divalent metal cation cofactor.

## References
PMID 15057822, PMID 22673903, PMID 15489334, PMID 15632090